allOutput (diCenzo-GC/S_meliloti_pSymA_swapping): Transport (part 2 of 2)
Organism: an organism or community that the file does not name
228 reactions and 437 genes.
The model file names no subsystems; reactions are grouped by the subsystem or pathway that their identifiers have in BiGG, VMH, KEGG or MetaCyc, so a group may be only a fragment of its pathway.

95. Dipeptide transport via ABC system (ala-thr) (rxn05545_c0), EC 3.A.1.5.-
   ATP [cytosol] + H2O [cytosol] + ala-L-Thr-L [extracellular space] => H+ [cytosol] + ADP [cytosol] + ala-L-Thr-L [cytosol] + Phosphate [cytosol]
   Genes: (sma1379 or smb21037 or smc04037 or smc02025 or smc01525 or smb20476 or smc00786 or smb20108 or sma0302 or sma1438) or (sma0108 or smc02423 or smc04288 or sma1371 or sma1647 or sma2081 or smb21644) or (sma2075 or smb21196) or (sma1646 or sma2079 or smb20479 or sma0110 or smc01529 or sma1370) or (smc02830 or smb21198)

96. D-Methionine-ABC transport (rxn05183_c0), EC 7.4.2.j
   ATP [cytosol] + H2O [cytosol] + D-Methionine [extracellular space] => H+ [cytosol] + ADP [cytosol] + Phosphate [cytosol] + D-Methionine [cytosol]
   Genes: smc03157 and smc03158 and smc03159

97. Dipeptide transport via ABC system (gly-pro-L) (rxn05538_c0), EC 3.A.1.5.-
   ATP [cytosol] + H2O [cytosol] + gly-pro-L [extracellular space] => H+ [cytosol] + ADP [cytosol] + Phosphate [cytosol] + gly-pro-L [cytosol]
   Genes: (sma1379 or smb21037 or smc04037 or smc02025 or smc01525 or smb20476 or smc00786 or smb20108 or sma0302 or sma1438) or (sma0108 or smc02423 or smc04288 or sma1371 or sma1647 or sma2081 or smb21644) or (sma2075 or smb21196) or (sma1646 or sma2079 or smb20479 or sma0110 or smc01529 or sma1370) or (smc02830 or smb21198)

98. allantoin transport in via proton symport (rxn05682_c0)
   H+ [extracellular space] + Allantoin [extracellular space] <=> H+ [cytosol] + Allantoin [cytosol]
   Genes: smc00922

99. L-Glutamate-ABC transport (rxn05146_c0), EC 3.6.3.21
   ATP [cytosol] + H2O [cytosol] + L-Glutamate [extracellular space] => H+ [cytosol] + ADP [cytosol] + Phosphate [cytosol] + L-Glutamate [cytosol]
   Genes: smc02121 and smc02119 and smc02118 and smc02120

100. Fe3+-ABC transport (rxn05195_c0), EC 3.6.3.30, 7.2.2.e
   ATP [cytosol] + H2O [cytosol] + fe3 [extracellular space] => H+ [cytosol] + ADP [cytosol] + Phosphate [cytosol] + fe3 [cytosol]
   Genes: smc00784 and smc00775 and unknown gene

101. H2Ot5 (rxn05319_c0)
   H2O [cytosol] => H2O [extracellular space]

102. CO2 transport via diffusion (rxn05467_c0)
   CO2 [extracellular space] <=> CO2 [cytosol]

103. O2 transport via diffusion (rxn05468_c0)
   O2 [extracellular space] <=> O2 [cytosol]

104. transport of 4-hydroxybenzyl alcohol [extraorganism-cytosol](passive) (rxn12376_e0)
   4-Hydroxy-benzylalcohol [cytosol] => 4-Hydroxy-benzylalcohol [extracellular space]

105. 5mta transport irreversible, extracellular (rxn13799_e0)
   5-Methylthioadenosine [cytosol] => 5-Methylthioadenosine [extracellular space]
   Genes: unknown gene

106. Adonitol ABC transport (rxnGFTP3)
   ATP [cytosol] + H2O [cytosol] + Ribitol [extracellular space] => H+ [cytosol] + ADP [cytosol] + Phosphate [cytosol] + Ribitol [cytosol]
   Genes: smc01624 and smc01625 and smc01626 and smc01627 and smc01628

107. L-arabitol ABC transport (rxnGFTP4)
   ATP [cytosol] + H2O [cytosol] + L-Lyxitol [extracellular space] => H+ [cytosol] + ADP [cytosol] + Phosphate [cytosol] + L-Lyxitol [cytosol]
   Genes: smc01624 and smc01625 and smc01626 and smc01627 and smc01628

108. Homocitrate ABC transport (rxnGFTPcpd00919)
   ATP [cytosol] + H2O [cytosol] + Homocitrate [extracellular space] => H+ [cytosol] + ADP [cytosol] + Phosphate [cytosol] + Homocitrate [cytosol]
   Genes: unknown gene

109. N2 gas transport by diffusion (rxnGFTPcpd00528)
   N2 [extracellular space] <=> N2 [cytosol]

110. cob(I)alamine transport by diffusion (rxnGFTPcpd00635)
   Cbl [extracellular space] <=> Cbl [cytosol]

111. H2 diffusion out (rxnGFTPcpd11640)
   H2 [cytosol] => H2 [extracellular space]

112. D-proline ABC transport (rxnGFTP5)
   ATP [cytosol] + H2O [cytosol] + D-Proline [extracellular space] => H+ [cytosol] + ADP [cytosol] + Phosphate [cytosol] + D-Proline [cytosol]
   Genes: smb20263 and smb20264 and smb20265 and smb20266

113. L-Ectoine ABC transport (rxnGFTP6)
   ATP [cytosol] + H2O [cytosol] + Ectoine [extracellular space] => H+ [cytosol] + ADP [cytosol] + Phosphate [cytosol] + Ectoine [cytosol]
   Genes: smb20427 and smb20428 and smb20429 and smb20430

114. Hydroxyectoine ABC transport (rxnGFTP7)
   ATP [cytosol] + H2O [cytosol] + 5-Hydroxyectoine [extracellular space] => H+ [cytosol] + ADP [cytosol] + Phosphate [cytosol] + 5-Hydroxyectoine [cytosol]
   Genes: smb20427 and smb20428 and smb20429 and smb20430

115. L-rhamnose ABC transport (rxnGFTP8)
   ATP [cytosol] + H2O [cytosol] + L-Rhamnose [extracellular space] => H+ [cytosol] + ADP [cytosol] + Phosphate [cytosol] + L-Rhamnose [cytosol]
   Genes: smc02324 and smc02325 and smc03000 and smc03001 and smc03003

116. Malonate transport via proton symport (rxn12569)
   2 H+ [extracellular space] + Malonate [extracellular space] <=> 2 H+ [cytosol] + Malonate [cytosol]
   Genes: sma0151 and sma0155 and sma0157

117. choline transport via ABC system (periplasm) (rxn08212)
   ATP [cytosol] + H2O [cytosol] + Choline [extracellular space] => H+ [cytosol] + ADP [cytosol] + Phosphate [cytosol] + Choline [cytosol]
   Genes: smc02737 and smc02738 and smc02739

118. 2-aminoethylphosphonate ABC transport (rxnGFTP9)
   ATP [cytosol] + H2O [cytosol] + Ciliatine [extracellular space] => H+ [cytosol] + ADP [cytosol] + Phosphate [cytosol] + Ciliatine [cytosol]
   Genes: (smb21177 and smb21176 and smb21175 and smb21174) or unknown gene

119. proline betaine transport in via ABC system (rxn05637)
   ATP [cytosol] + H2O [cytosol] + Stachydrine [extracellular space] => H+ [cytosol] + ADP [cytosol] + Phosphate [cytosol] + Stachydrine [cytosol]
   Genes: (smc00672 and smc00671 and smc00670) or (smc01642 and smc01643 and smc01644 and smc01645)

120. proline betaine transport with Na+ symport (rxnGFTP10)
   2 Na+ [extracellular space] + Stachydrine [extracellular space] <=> 2 Na+ [cytosol] + Stachydrine [cytosol]
   Genes: smb20333

121. Protocatechuate ABC transport (rxnBLTPcpd00197)
   ATP [cytosol] + H2O [cytosol] + Protocatechuate [extracellular space] => H+ [cytosol] + ADP [cytosol] + Phosphate [cytosol] + Protocatechuate [cytosol]
   Genes: smb20568 and smb20787 and smb20786 and smb20785 and smb20784

122. D-galactosamine ABC transport (rxnBLTPcpd01524)
   ATP [cytosol] + H2O [cytosol] + D-Chondrosamine [extracellular space] => H+ [cytosol] + ADP [cytosol] + Phosphate [cytosol] + D-Chondrosamine [cytosol]
   Genes: (smb21135 and smb21136 and smb21137 and smb21138) or (smb21216 and smb21219 and smb21220 and smb21221)

123. D-alanine:sodium symport (rxnBLTPcpd00117)
   Na+ [extracellular space] + D-Alanine [extracellular space] => D-Alanine [cytosol] + Na+ [cytosol]
   Genes: smc04263

124. Agmatine ABC transport (rxnBLTPcpd00152)
   ATP [cytosol] + H2O [cytosol] + Agmatine [extracellular space] => H+ [cytosol] + ADP [cytosol] + Phosphate [cytosol] + Agmatine [cytosol]
   Genes: smc01652 and smc01653 and smc01654 and smc01655

125. Homoserine ABC transport (rxnBLTPcpd00227)
   ATP [cytosol] + H2O [cytosol] + L-Homoserine [extracellular space] => H+ [cytosol] + ADP [cytosol] + Phosphate [cytosol] + L-Homoserine [cytosol]
   Genes: smc02219 and unknown genes

126. L-citrulline ABC transport (rxnBLTPcpd00274)
   ATP [cytosol] + H2O [cytosol] + Citrulline [extracellular space] => H+ [cytosol] + ADP [cytosol] + Phosphate [cytosol] + Citrulline [cytosol]
   Genes: smb21095 and smb21096 and smb21097 and unknown gene

127. L-tyrosine ABC transport (rxnBLTPcpd00069)
   ATP [cytosol] + H2O [cytosol] + L-Tyrosine [extracellular space] => H+ [cytosol] + ADP [cytosol] + Phosphate [cytosol] + L-Tyrosine [cytosol]
   Genes: smc02118 and smc02119 and smc02120 and smc02121

128. L-phenylalanine ABC transport (rxnBLTPcpd00066)
   ATP [cytosol] + H2O [cytosol] + L-Phenylalanine [extracellular space] => H+ [cytosol] + ADP [cytosol] + Phosphate [cytosol] + L-Phenylalanine [cytosol]
   Genes: smc02118 and smc02119 and smc02120 and smc02121

129. L-threonine ABC transport (rxnBLTPcpd00161)
   ATP [cytosol] + H2O [cytosol] + L-Threonine [extracellular space] => L-Threonine [cytosol] + H+ [cytosol] + ADP [cytosol] + Phosphate [cytosol]
   Genes: smc02118 and smc02119 and smc02120 and smc02121

130. L-cysteine ABC transport (rxnBLTPcpd00084)
   ATP [cytosol] + H2O [cytosol] + L-Cysteine [extracellular space] => H+ [cytosol] + ADP [cytosol] + Phosphate [cytosol] + L-Cysteine [cytosol]
   Genes: smc02118 and smc02119 and smc02120 and smc02121

131. L-serine ABC transport (rxn10883), EC 3.6.3.21
   ATP [cytosol] + H2O [cytosol] + L-Serine [extracellular space] => H+ [cytosol] + ADP [cytosol] + Phosphate [cytosol] + L-Serine [cytosol]
   Genes: smc02118 and smc02119 and smc02120 and smc02121

132. L-glutamine ABC transport (rxn08624), EC 3.6.3.21, 7.4.2.1
   ATP [cytosol] + H2O [cytosol] + L-Glutamine [extracellular space] => H+ [cytosol] + ADP [cytosol] + Phosphate [cytosol] + L-Glutamine [cytosol]
   Genes: smc02118 and smc02119 and smc02120 and smc02121

133. L-alanine ABC transport (rxn10170), EC 3.6.3.22
   ATP [cytosol] + H2O [cytosol] + L-Alanine [extracellular space] => H+ [cytosol] + ADP [cytosol] + L-Alanine [cytosol] + Phosphate [cytosol]
   Genes: smc02118 and smc02119 and smc02120 and smc02121

134. Pyruvate ABC transport (rxnBLTPcpd00020)
   ATP [cytosol] + H2O [cytosol] + Pyruvate [extracellular space] => H+ [cytosol] + ADP [cytosol] + Phosphate [cytosol] + Pyruvate [cytosol]
   Genes: (smb21351 and smb21352 and smb21353) or (smc02772 and smc02773 and smc02774)

135. D-mannose transport via PEP:Pyr PTS (periplasm) (rxn08885_c0)
   Phosphoenolpyruvate [cytosol] + D-Mannose [extracellular space] <=> Pyruvate [cytosol] + D-mannose-6-phosphate [cytosol]
   Genes: smc02753

136. trans-4-hydroxy-L-proline ABC transport (rxnBLTPcpd00851)
   ATP [cytosol] + H2O [cytosol] + trans-4-Hydroxy-L-proline [extracellular space] => H+ [cytosol] + ADP [cytosol] + Phosphate [cytosol] + trans-4-Hydroxy-L-proline [cytosol]
   Genes: smb20263 and smb20264 and smb20265 and smb20266

137. cis-4-hydroxy-D-proline ABC transport (rxnBLTPcpd02175)
   ATP [cytosol] + H2O [cytosol] + cis-4-Hydroxy-D-proline [extracellular space] => H+ [cytosol] + ADP [cytosol] + Phosphate [cytosol] + cis-4-Hydroxy-D-proline [cytosol]
   Genes: smb20263 and smb20264 and smb20265 and smb20266

138. D-fructose ABC transport (rxnBLTPcpd00082)
   ATP [cytosol] + H2O [cytosol] + D-Fructose [extracellular space] => H+ [cytosol] + ADP [cytosol] + Phosphate [cytosol] + D-Fructose [cytosol]
   Genes: smc02171 and smc02170 and smc02169

139. Glycerol ABC transport (rxnBLTPcpd00100)
   ATP [cytosol] + H2O [cytosol] + Glycerol [extracellular space] => H+ [cytosol] + ADP [cytosol] + Phosphate [cytosol] + Glycerol [cytosol]
   Genes: smc02514 and smc02515 and smc02516 and smc02517 and smc02518 and smc02519

140. L-malate transport via proton symport (2 H) (periplasm) (rxn09269lm_c0)
   2 H+ [extracellular space] + L-Malate [extracellular space] <=> 2 H+ [cytosol] + L-Malate [cytosol]
   Genes: smb20611

141. D-malate transport via proton symport (2 H) (periplasm) (rxn09269dm_c0)
   2 H+ [extracellular space] + D-Malate [extracellular space] <=> 2 H+ [cytosol] + D-Malate [cytosol]
   Genes: smb20611

142. D-mannitol ABC transport (rxnBLTPcpd00314)
   ATP [cytosol] + H2O [cytosol] + D-Mannitol [extracellular space] => H+ [cytosol] + ADP [cytosol] + Phosphate [cytosol] + D-Mannitol [cytosol]
   Genes: smc02514 and smc02515 and smc02516 and smc02517 and smc02518 and smc02519

143. D-sorbitol ABC transport (rxnBLTPcpd00588)
   ATP [cytosol] + H2O [cytosol] + Sorbitol [extracellular space] => H+ [cytosol] + ADP [cytosol] + Phosphate [cytosol] + Sorbitol [cytosol]
   Genes: smc01624 and smc01625 and smc01626 and smc01627 and smc01628

144. L-fucose ABC transport (rxnBLTPcpd00751)
   ATP [cytosol] + H2O [cytosol] + L-Fucose [extracellular space] => H+ [cytosol] + ADP [cytosol] + Phosphate [cytosol] + L-Fucose [cytosol]
   Genes: (smc02774 and smc02773 and smc02772) or (smb21103 and smb21104 and smb21105 and smb21106) or (smb20442 and smb20443 and smb20444) or (sma0197 and sma0198 and sma0199 and sma0203)

145. D-trehalose ABC transport (rxn10839), EC 3.6.3.18
   ATP [cytosol] + H2O [cytosol] + TRHL [extracellular space] => H+ [cytosol] + ADP [cytosol] + Phosphate [cytosol] + TRHL [cytosol]
   Genes: (smb20325 and smb20326 and smb20327 and smb20328) or (smc03061 and smc03062 and smc03063 and smc03065)

146. Palatinose ABC transport (rxnBLTPcpd01200)
   ATP [cytosol] + H2O [cytosol] + Palatinose [extracellular space] => H+ [cytosol] + ADP [cytosol] + Phosphate [cytosol] + Palatinose [cytosol]
   Genes: smb20325 and smb20326 and smb20327 and smb20328

147. Maltotriose ABC transport (rxn08875), EC 3.6.3.18
   ATP [cytosol] + H2O [cytosol] + Amylotriose [extracellular space] => H+ [cytosol] + ADP [cytosol] + Phosphate [cytosol] + Amylotriose [cytosol]
   Genes: smb20325 and smb20326 and smb20327 and smb20328

148. D-melibiose ABC transport (rxnBLTPcpd03198)
   ATP [cytosol] + H2O [cytosol] + Melibiose [extracellular space] => H+ [cytosol] + ADP [cytosol] + Phosphate [cytosol] + Melibiose [cytosol]
   Genes: smb21644 and smb21645 and smb21646 and smb21647

149. Sucrose ABC transport (rxnBLTPcpd00076)
   ATP [cytosol] + H2O [cytosol] + Sucrose [extracellular space] => H+ [cytosol] + ADP [cytosol] + Phosphate [cytosol] + Sucrose [cytosol]
   Genes: (smb20325 and smb20326 and smb20327 and smb20328) or (smc03061 and smc03062 and smc03063 and smc03065)

150. L-leucine ABC transport (rxn08784), EC 3.6.3.22
   ATP [cytosol] + H2O [cytosol] + L-Leucine [extracellular space] => H+ [cytosol] + ADP [cytosol] + Phosphate [cytosol] + L-Leucine [cytosol]
   Genes: smc02829 and smc02830 and smc02831 and smc02832

151. D-galactose ABC transport (rxn08573)
   ATP [cytosol] + H2O [cytosol] + Galactose [extracellular space] => H+ [cytosol] + ADP [cytosol] + Phosphate [cytosol] + Galactose [cytosol]
   Genes: (smb20893 and smb20894 and smb20895) or unknown gene

152. M-inositol ABC transport (rxnBLGFcpd00121)
   ATP [cytosol] + H2O [cytosol] + L-Inositol [extracellular space] => H+ [cytosol] + ADP [cytosol] + Phosphate [cytosol] + L-Inositol [cytosol]
   Genes: smb20712 and smb20713 and smb20714

153. L-asparagine ABC transport (rxn10144), EC 3.6.3.21
   ATP [cytosol] + H2O [cytosol] + L-Asparagine [extracellular space] => H+ [cytosol] + ADP [cytosol] + Phosphate [cytosol] + L-Asparagine [cytosol]
   Genes: sma0104 and sma0105 and sma0106 and sma0108 and sma0110

154. D-cellobiose ABC transport (rxnBLTPcpd00158)
   ATP [cytosol] + H2O [cytosol] + CELB [extracellular space] => H+ [cytosol] + ADP [cytosol] + Phosphate [cytosol] + CELB [cytosol]
   Genes: smc04256 and smc04257 and smc04258 and smc04259

155. D-arabinose ABC transport (rxnBLTPcpd00185)
   ATP [cytosol] + H2O [cytosol] + D-Arabinose [extracellular space] => H+ [cytosol] + ADP [cytosol] + Phosphate [cytosol] + D-Arabinose [cytosol]
   Genes: sma0197 and sma0198 and sma0199 and sma0203

156. L-arabinose ABC transport (rxn08139)
   ATP [cytosol] + H2O [cytosol] + L-Arabinose [extracellular space] => H+ [cytosol] + ADP [cytosol] + Phosphate [cytosol] + L-Arabinose [cytosol]
   Genes: smb20893 and smb20894 and smb20895

157. Uridine ABC transport (rxnBLTPcpd00249)
   ATP [cytosol] + H2O [cytosol] + Uridine [extracellular space] => H+ [cytosol] + ADP [cytosol] + Phosphate [cytosol] + Uridine [cytosol]
   Genes: smc01823 and smc01825 and smc01826 and smc01827

158. D-glucosamine ABC transport (rxnBLTPcpd00276)
   ATP [cytosol] + H2O [cytosol] + GLUM [extracellular space] => H+ [cytosol] + ADP [cytosol] + Phosphate [cytosol] + GLUM [cytosol]
   Genes: (smb21135 and smb21136 and smb21137 and smb21138) or (smb21216 and smb21219 and smb21220 and smb21221) or unknown gene

159. D-raffinose ABC transport (rxnBLTPcpd00382)
   ATP [cytosol] + H2O [cytosol] + Melitose [extracellular space] => H+ [cytosol] + ADP [cytosol] + Phosphate [cytosol] + Melitose [cytosol]
   Genes: smb21644 and smb21645 and smb21646 and smb21647

160. I-erythritol ABC transport (rxnBLTPcpd00392)
   ATP [cytosol] + H2O [cytosol] + Phycite [extracellular space] => H+ [cytosol] + ADP [cytosol] + Phosphate [cytosol] + Phycite [cytosol]
   Genes: smc01624 and smc01625 and smc01626 and smc01627 and smc01628

161. D-tagatose ABC transport (rxnBLTPcpd00589)
   ATP [cytosol] + H2O [cytosol] + D-Tagatose [extracellular space] => H+ [cytosol] + ADP [cytosol] + Phosphate [cytosol] + D-Tagatose [cytosol]
   Genes: (sma2305 and sma2307 and sma2309 and sma2311) or (smb21421 and smb21422 and smb21423) or (smb21375 and smb21376 and smb21377)

162. Trigonelline ABC transport (rxnBLTPcpd00737)
   ATP [cytosol] + H2O [cytosol] + Gynesine [extracellular space] => H+ [cytosol] + ADP [cytosol] + Phosphate [cytosol] + Gynesine [cytosol]
   Genes: sma0799 and sma0800 and sma0802 and sma0803

163. Salicin ABC transport (rxnBLTPcpd01030)
   ATP [cytosol] + H2O [cytosol] + Salicin [extracellular space] => H+ [cytosol] + ADP [cytosol] + Phosphate [cytosol] + Salicin [cytosol]
   Genes: smc04256 and smc04257 and smc04258 and smc04259

164. Dulcitol ABC transport (rxnBLTPcpd01171)
   ATP [cytosol] + H2O [cytosol] + Dulcose [extracellular space] => H+ [cytosol] + ADP [cytosol] + Phosphate [cytosol] + Dulcose [cytosol]
   Genes: (smc01496 and smc01497 and smc01498 and smc01499) or (smb21375 and smb21376 and smb21377)

165. alpha-D-lactose ABC transport (rxnBLTPcpd00208)
   ATP [cytosol] + H2O [cytosol] + LACT [extracellular space] => H+ [cytosol] + ADP [cytosol] + Phosphate [cytosol] + LACT [cytosol]
   Genes: smb21652 and smb21653 and smb21654 and smb20002

166. Lactulose ABC transport (rxnBLTPcpd04349)
   ATP [cytosol] + H2O [cytosol] + Lactulose [extracellular space] => H+ [cytosol] + ADP [cytosol] + Phosphate [cytosol] + Lactulose [cytosol]
   Genes: (smb20929 and smb20930 and smb20931) or (smb21652 and smb21653 and smb21654 and smb20002)

167. Methyl beta-D-galactopyranoside ABC transport (rxnBLTPcpd02274)
   ATP [cytosol] + H2O [cytosol] + Methyl beta-D-galactoside [extracellular space] => H+ [cytosol] + ADP [cytosol] + Phosphate [cytosol] + Methyl beta-D-galactoside [cytosol]
   Genes: (smb20929 and smb20930 and smb20931) or (smb21652 and smb21653 and smb21654 and smb20002)

168. Gentiobiose ABC transport (rxnBLTPcpd05158)
   ATP [cytosol] + H2O [cytosol] + Gentiobiose [extracellular space] => H+ [cytosol] + ADP [cytosol] + Phosphate [cytosol] + Gentiobiose [cytosol]
   Genes: smc04256 and smc04257 and smc04258 and smc04259

169. Dextrin ABC transport (rxnBLTPcpd11594)
   ATP [cytosol] + H2O [cytosol] + Dextrin [extracellular space] => H+ [cytosol] + ADP [cytosol] + Phosphate [cytosol] + Dextrin [cytosol]
   Genes: smc04393 and smc04394 and smc04395 and smc04396

170. Psicose ABC transport (rxnBLTPcpd03884)
   ATP [cytosol] + H2O [cytosol] + D-Psicose [extracellular space] => H+ [cytosol] + ADP [cytosol] + Phosphate [cytosol] + D-Psicose [cytosol]
   Genes: smb20484 and smb20485 and smb20486 and smb20487

171. Laminarin transport via diffusion (rxnBLTPcpd11748)
   Laminarin [extracellular space] => Laminarin [cytosol]

172. b-Methyl-D-Glucoside transport via diffusion (rxnBLTPcpd11603)
   b-Methyl-D-Glucoside [extracellular space] => b-Methyl-D-Glucoside [cytosol]

173. Pectin transport via diffusion (rxnBLTPcpd11601)
   Pectin [extracellular space] => Pectin [cytosol]

174. D-arabitol transport via diffusion (rxnBLTPcpd01307)
   D-Lyxitol [extracellular space] => D-Lyxitol [cytosol]

175. Stachyose transport via diffusion (rxnBLTPcpd01133)
   Stachyose [extracellular space] => Stachyose [cytosol]

176. (R)-3-hydroxybutyric acid transport via diffusion (rxnBLTPcpd00797)
   (R)-3-Hydroxybutanoate [extracellular space] => (R)-3-Hydroxybutanoate [cytosol]

177. N-Acetyl-D-mannosamine transport via diffusion (rxnBLTPcpd00492)
   N-Acetyl-D-mannosamine [extracellular space] => N-Acetyl-D-mannosamine [cytosol]

178. Acetic Acid transport via diffusion (rxnBLTPcpd00029)
   Acetate [extracellular space] => Acetate [cytosol]

179. Formic Acid transport via diffusion (rxnBLTPcpd00047)
   Formate [extracellular space] => Formate [cytosol]

180. formate dehydrogenase (quinone-8: 2 protons) (rxn10114_c0), EC 1.2.2.1
   3 H+ [cytosol] + Formate [cytosol] + Ubiquinone-8 [cytosol] => CO2 [cytosol] + 2 H+ [extracellular space] + Ubiquinol-8 [cytosol]
   Genes: sma0002 and sma0005 and sma0007 and sma0009

181. Acetoacetic Acid transport via diffusion (rxnBLTPcpd00142)
   Acetoacetate [extracellular space] => Acetoacetate [cytosol]

182. Glycogen transport via diffusion (rxnBLTPcpd00155)
   Glycogen [extracellular space] => Glycogen [cytosol]

183. L-Lactic Acid transport via diffusion (rxnBLTPcpd00159)
   L-Lactate [extracellular space] => L-Lactate [cytosol]

184. Adenosine transport via diffusion (rxnBLTPcpd00182)
   Adenosine [extracellular space] => Adenosine [cytosol]

185. gamma-Amino Butyric Acid transport via diffusion (rxnBLTPcpd00281)
   GABA [extracellular space] => GABA [cytosol]

186. N-Acetyl-D-Glucosamine transport via diffusion (rxnBLTPcpd00122)
   N-Acetyl-D-glucosamine [extracellular space] => N-Acetyl-D-glucosamine [cytosol]

187. 2-Aminoethanol transport via diffusion (rxnBLTPcpd00162)
   Aminoethanol [extracellular space] => Aminoethanol [cytosol]

188. Xanthosine transport via diffusion (rxnBLTPcpd01217)
   Xanthosine [extracellular space] => Xanthosine [cytosol]

189. Thymine transport via diffusion (rxnBLTPcpd00151)
   Thymine [extracellular space] => Thymine [cytosol]

190. L-Pyroglutamic Acid transport via diffusion (rxnBLTPcpd01293)
   5-Oxoproline [extracellular space] => 5-Oxoproline [cytosol]

191. Formamide transport via diffusion (rxnBLTPcpd00378)
   Formamide [extracellular space] => Formamide [cytosol]

192. Cytidine transport via diffusion (rxnBLTPcpd00367)
   Cytidine [extracellular space] => Cytidine [cytosol]

193. Guanosine transport via diffusion (rxnBLTPcpd00311)
   Guanosine [extracellular space] => Guanosine [cytosol]

194. Adenine transport via diffusion (rxnBLTPcpd00128)
   Adenine [extracellular space] => Adenine [cytosol]

195. D-glutamic acid transport via diffusion (rxnBLTPcpd00186)
   D-Glutamate [extracellular space] => D-Glutamate [cytosol]

196. Methylamine transport via diffusion (rxnBLTPcpd00187)
   Methanamine [extracellular space] => Methanamine [cytosol]

197. Guanine transport via diffusion (rxnBLTPcpd00207)
   Guanine [extracellular space] => Guanine [cytosol]

198. Biuret transport via diffusion (rxnBLTPcpd03963)
   Biuret [extracellular space] => Biuret [cytosol]

199. Tyramine transport via diffusion (rxnBLTPcpd00374)
   Tyramine [extracellular space] => Tyramine [cytosol]

200. Thymidine transport via diffusion (rxnBLTPcpd00184)
   Thymidine [extracellular space] => Thymidine [cytosol]

201. Inosine transport via diffusion (rxnBLTPcpd00246)
   Inosine [extracellular space] => Inosine [cytosol]

202. Urate transport via diffusion (rxnBLTPcpd00300)
   Urate [extracellular space] => Urate [cytosol]

203. Histamine transport via diffusion (rxnBLTPcpd00312)
   Histamine [extracellular space] => Histamine [cytosol]

204. D-aspartic acid transport via diffusion (rxnBLTPcpd00320)
   D-Aspartate [extracellular space] => D-Aspartate [cytosol]

205. 5-Aminovaleric acid transport via diffusion (rxnBLTPcpd00339)
   5-Aminopentanoate [extracellular space] => 5-Aminopentanoate [cytosol]

206. D-lysine transport via diffusion (rxnBLTPcpd00549)
   D-Lysine [extracellular space] => D-Lysine [cytosol]

207. Ethylamine transport via diffusion (rxnBLTPcpd00591)
   Ethylamine [extracellular space] => Ethylamine [cytosol]

208. N-Acetyl-D-Galactosamine transport via diffusion (rxnBLTPcpd00832)
   N-Acetyl-D-chondrosamine [extracellular space] => N-Acetyl-D-chondrosamine [cytosol]

209. 6-Aminocaproic acid transport via diffusion (rxnBLTPcpd01588)
   Epsilcapramine [extracellular space] => Epsilcapramine [cytosol]

210. Mannosamine transport via diffusion (rxnBLTPcpd02241)
   D-Mannosamine [extracellular space] => D-Mannosamine [cytosol]

211. Phenylethylamine transport via diffusion (rxnBLTPcpd03161)
   Phenethylamine [extracellular space] => Phenethylamine [cytosol]

212. Acetamide transport via diffusion (rxnBLTPcpd03734)
   Acetamide [extracellular space] => Acetamide [cytosol]

213. Methane transport via diffusion (rxn10471)
   Methane [extracellular space] <=> Methane [cytosol]

214. ZN2t4 (rxn05315_c0)
   H+ [extracellular space] + K+ [extracellular space] + Zn2+ [cytosol] <=> H+ [cytosol] + K+ [cytosol] + Zn2+ [extracellular space]
   Genes: smc04167

215. Zinc-ABC transport (rxn05150_c0), EC 3.A.1.15.-, 7.2.2.s
   ATP [cytosol] + H2O [cytosol] + Zn2+ [extracellular space] => H+ [cytosol] + ADP [cytosol] + Phosphate [cytosol] + Zn2+ [cytosol]
   Genes: smc04244 and smc04245 and smc04243

216. LYSt3r (rxn05305_c0)
   H+ [extracellular space] + L-Lysine [cytosol] <=> H+ [cytosol] + L-Lysine [extracellular space]
   Genes: smc01425

217. L-lysine ABC transport (rxn08853), EC 3.6.3.21
   ATP [cytosol] + H2O [cytosol] + L-Lysine [extracellular space] => H+ [cytosol] + ADP [cytosol] + Phosphate [cytosol] + L-Lysine [cytosol]
   Genes: sma0104 and sma0105 and sma0106 and sma0108 and sma0110

218. Manganese-ABC transport (rxn05149_c0), EC 3.6.3.35, 3.A.1.15.-, 7.2.2.c
   ATP [cytosol] + H2O [cytosol] + Mn2+ [extracellular space] => H+ [cytosol] + ADP [cytosol] + Phosphate [cytosol] + Mn2+ [cytosol]
   Genes: smc02508 and smc02507 and smc02509 and smc02506

219. manganese (Mn+2) transport out via proton antiport (periplasm) (rxn08946)
   H+ [extracellular space] + Mn2+ [cytosol] <=> H+ [cytosol] + Mn2+ [extracellular space]
   Genes: smc02724

220. manganese transport in via proton symport (rxn05618_c0), EC 2.A.55.-.-
   H+ [extracellular space] + Mn2+ [extracellular space] => H+ [cytosol] + Mn2+ [cytosol]
   Genes: sma1115

221. D-Ribose ABC transport (rxn05160_c0), EC 3.6.3.17
   ATP [cytosol] + H2O [cytosol] + D-Ribose [extracellular space] => H+ [cytosol] + ADP [cytosol] + Phosphate [cytosol] + D-Ribose [cytosol]
   Genes: (smb20316 or smb21345 or smb20349) and (sma1421 or smb20017 or smb20507 or sma1998 or smb20855 or smb21344 or smb20718 or sma0270 or smb20351 or smb20503 or smb20673) and (smb20486 or smb20719 or smc02452 or smb20352 or sma0198 or smc02031 or sma1424 or smc03814 or sma0271 or smb20318 or smb20125 or sma1996 or smb20903 or smb20315 or smb20672 or smb20854 or smc02019 or smb20621 or smb20929 or smb21342)

222. D-ribose transport out via ABC system (rxn05644_c0), EC 3.A.1.2.-
   ATP [cytosol] + H2O [cytosol] + D-Ribose [cytosol] => H+ [cytosol] + ADP [cytosol] + Phosphate [cytosol] + D-Ribose [extracellular space]
   Genes: (smb20316 or smb21345 or smb20349) and (sma1421 or smb20017 or smb20507 or sma1998 or smb20855 or smb21344 or smb20718 or sma0270 or smb20351 or smb20503 or smb20673) and (smb20486 or smb20719 or smc02452 or smb20352 or sma0198 or smc02031 or sma1424 or smc03814 or sma0271 or smb20318 or smb20125 or sma1996 or smb20903 or smb20315 or smb20672 or smb20854 or smc02019 or smb20621 or smb20929 or smb21342)

223. arginine/ornithine antiporter (rxn10131_c0)
   Ornithine [cytosol] + L-Arginine [extracellular space] <=> L-Arginine [cytosol] + Ornithine [extracellular space]
   Genes: sma1667 or sma1668

224. L-ornithine ABC transport (rxn09046), EC 3.6.3.21
   ATP [cytosol] + H2O [cytosol] + Ornithine [extracellular space] => H+ [cytosol] + ADP [cytosol] + Phosphate [cytosol] + Ornithine [cytosol]
   Genes: smc02118 and smc02119 and smc02120 and smc02121

225. Copper transport via ABC system (rxn10481_c0)
   ATP [cytosol] + H2O [cytosol] + Cu2+ [extracellular space] => H+ [cytosol] + ADP [cytosol] + Phosphate [cytosol] + Cu2+ [cytosol]
   Genes: sma0621 or sma0771 or sma1163

226. Copper export via ATPase (rxn05528_c0), EC 3.6.3.-, 3.6.3.4, 3.A.3.-.-
   ATP [cytosol] + H2O [cytosol] + Cu2+ [cytosol] => H+ [cytosol] + ADP [cytosol] + Phosphate [cytosol] + Cu2+ [extracellular space]
   Genes: sma0621 or sma0771 or sma1163

227. cobalt transport in/out via permease (no H+) (rxn10474_c0)
   Co2+ [cytosol] <=> Co2+ [extracellular space]
   Genes: smc00874 or smc00399

228. Cobalt ABC transport (rxnBLTPcpd00149)
   ATP [cytosol] + H2O [cytosol] + Co2+ [extracellular space] => H+ [cytosol] + ADP [cytosol] + Phosphate [cytosol] + Co2+ [cytosol]
   Genes: smb20056 and smb20057 and smb20058